Butanoate metabolism in Verminephrobacter eiseniae
Subsystem of 364317.0 (lanl/friendlyNets), a genome-scale metabolic model of Verminephrobacter eiseniae. It holds 3 reactions and 26 genes.
The model file names no subsystems; reactions are grouped by the subsystem or pathway that their identifiers have in BiGG, VMH, KEGG or MetaCyc, so a group may be only a fragment of its pathway.

1. Butanoyl-CoA:acetate CoA-transferase, EC 2.8.3.8
   Butyryl-CoA + Acetate <=> Butyrate + Acetyl-CoA  (cytosol)
   Genes: WP_265307391.1 or WP_265306889.1 or WP_265304868.1 or WP_265306889.1 or WP_265304868.1

2. (R)-Malate:NAD+ oxidoreductase (decarboxylating), EC 1.1.1.83
   D-Malate + NAD => NADH + CO2 + Pyruvate  (cytosol)
   Genes: WP_265298570.1 or WP_265307521.1

3. Acetoacetate:CoA ligase (AMP-forming), EC 6.2.1.16
   ATP + CoA + Acetoacetate => PPi + AMP + H+ + Acetoacetyl-CoA  (cytosol)
   Genes: WP_265659454.1 or WP_265306148.1 or WP_265307543.1 or WP_265303773.1 or WP_265305230.1 or WP_265304264.1 or WP_265307291.1 or WP_265300663.1 or WP_265304532.1 or WP_265305667.1 or WP_265311146.1 or WP_265306708.1 or WP_265306922.1 or WP_265307512.1 or WP_265304275.1 or WP_265305539.1 or WP_265304527.1 or WP_265306782.1 or WP_265307444.1 or WP_265304515.1 or WP_265304761.1